One subsystem of AGORA2 Escherichia coli BCE001 MS16, a genome-scale metabolic model of Escherichia coli BCE001 MS16, version 2.01: 185 reactions and 4 genes.

- 1-hydroxy S-ibuprofen-glucuronide + H2O => 1-hydroxy S-ibuprofen + D-glucuronate + H+ in the cytosol. 1-hydroxy S-ibuprofen beta-glucuronidase, encoded by 1116037.3.1654_56.peg.
- 1-OH-midazolam-glucuronide + H2O => 1-OH-midazolam + D-glucuronate in the cytosol. 1-OH-midazolam-glucuronide beta-glucuronidase, encoded by 1116037.3.1654_56.peg.
- 2-hydroxy-atorvastatin-acyl-glucuronide + H2O => 2-hydroxy-atorvastatin-acid / ortho-hydroxy-atorvastatin acid + D-glucuronate + H+ in the cytosol. 2-hydroxy-atorvastatin-acyl-glucuronide beta-glucuronidase, encoded by 1116037.3.1654_56.peg.
- 2-hydroxy-atorvastatin-lactone-glucuronide + H2O => 2-hydroxy-atorvastatin-lactone / ortho-hydroxy-atorvastatin lactone + D-glucuronate in the cytosol. 2-hydroxy-atorvastatin-lactone-glucuronide beta-glucuronidase, encoded by 1116037.3.1654_56.peg.
- 2-hydroxy S-ibuprofen-glucuronide + H2O => 2-hydroxy-S-ibuprofen + D-glucuronate + H+ in the cytosol. 2-hydroxy-S-ibuprofen beta-glucuronidase, encoded by 1116037.3.1654_56.peg.
- 2-Hydroxy Carbamazepine Glucuronide + H2O => 2-Hydroxycarbamazepine + D-glucuronate in the cytosol. 2-Hydroxy Carbamazepine Glucuronide beta-glucuronidase, encoded by 1116037.3.1654_56.peg.
- 2-Hydroxymetronidazole Glucuronide + H2O => 2-Hydroxymetronidazole + D-glucuronate in the cytosol. 2-Hydroxymetronidazole Glucuronide beta-glucuronidase, encoded by 1116037.3.1654_56.peg.
- 3-hydroxy S-ibuprofen-glucuronide + H2O => 3-hydroxy S-ibuprofen + D-glucuronate + H+ in the cytosol. 3-hydroxy S-ibuprofen beta-glucuronidase, encoded by 1116037.3.1654_56.peg.
- 3-Hydroxy Carbamazepine Glucuronide + H2O => 3-Hydroxycarbamazepine + D-glucuronate in the cytosol. 3-Hydroxy Carbamazepine Glucuronide beta-glucuronidase, encoded by 1116037.3.1654_56.peg.
- 3-Hydroxydesloratadine Glucuronide + H2O => 3-Hydroxydesloratadine + D-glucuronate in the cytosol. 3-Hydroxydesloratadine Glucuronide beta-glucuronidase, encoded by 1116037.3.1654_56.peg.
- 3-Hydroxy N-Desethylamiodarone Glucuronide (3-Hydroxy_MDEA_Glc) (M15) + H2O => 3-Hydroxy N-Desethylamiodarone (3-Hydroxy_MDEA) (M8) + D-glucuronate in the cytosol. 3-Hydroxy N-Desethylamiodarone Glucuronide (3-Hydroxy_MDEA_Glc) (M15) beta-glucuronidase, encoded by 1116037.3.1654_56.peg.
- 3-Hydroxymorphinan O-Glucuronide + H2O => 3-Hydroxymorphinan + D-glucuronate in the cytosol. 3-Hydroxymorphinan O-Glucuronide beta-glucuronidase, encoded by 1116037.3.1654_56.peg.
- 4-Dehydroxytempol 1-O-Glucuronide + H2O => 4-Dehydroxytempol + D-glucuronate + H+ in the cytosol. 4-Dehydroxytempol 1-O-Glucuronide beta-glucuronidase, encoded by 1116037.3.1654_56.peg.
- 4-OH-midazolam-glucuronide + H2O => 4-OH-midazolam + D-glucuronate in the cytosol. 4-OH-midazolam-glucuronide beta-glucuronidase, encoded by 1116037.3.1654_56.peg.
- 4-Hydroxydiclofenac Glucuronide + H2O => 4-Hydroxydiclofenac + D-glucuronate + H+ in the cytosol. 4-Hydroxydiclofenac Glucuronide beta-glucuronidase, encoded by 1116037.3.1654_56.peg.
- 4-Hydroxybenzyl Ketoprofen Glucuronide + H2O => 4-Hydroxybenzyl Ketoprofen + D-glucuronate + H+ in the cytosol. 4-Hydroxybenzyl Ketoprofen Glucuronide beta-glucuronidase, encoded by 1116037.3.1654_56.peg.
- 4-Hydroxy Levamisole Glucuronide + H2O => 4-Hydroxy Levamisole (M1) + D-glucuronate in the cytosol. 4-Hydroxy Levamisole Glucuronide beta-glucuronidase, encoded by 1116037.3.1654_56.peg.
- 4-Hydroxymethamphetamine Glucuronide + H2O => 4-Hydroxymethamphetamine + D-glucuronate + H+ in the cytosol. 4-Hydroxymethamphetamine Glucuronide beta-glucuronidase, encoded by 1116037.3.1654_56.peg.
- 4-Hydroxypropranolol Glucuronide + H2O => 4-Hydroxypropanolol + D-glucuronate in the cytosol. 4-Hydroxypropranolol Glucuronide beta-glucuronidase, encoded by 1116037.3.1654_56.peg.
- 4-Hydroxy Triazolam Glucuronide + H2O => 4-Hydroxytriazolam + D-glucuronate in the cytosol. 4-Hydroxy Triazolam Glucuronide beta-glucuronidase, encoded by 1116037.3.1654_56.peg.
- 4-Hydroxyvoriconazole Glucuronide + H2O => 4-Hydroxyvoriconazole + D-glucuronate + H+ in the cytosol. 4-Hydroxyvoriconazole Glucuronide beta-glucuronidase, encoded by 1116037.3.1654_56.peg.
- 5,6-Dihydro-5-fluorouracil + NADP+ <=> 5-Fluorouracil + H+ + NADPH in the cytosol. Dihydrouracil Dehydrogenase (NADP) (5,6-dihydro-fluorouracil), encoded by 1116037.3.2211_36.peg.
- 5-hydroxy-fluvastatin-glucuronide + H2O => 5-hydroxy-fluvastatin + D-glucuronate in the cytosol. 5-hydroxy-fluvastatin-glucuronide beta-glucuronidase, encoded by 1116037.3.1654_56.peg.
- 5-Hydroxy-Sulfapyridine-O-Glucuronide + H2O => 5-Hydroxy-Sulfapyridine + D-glucuronate + H+ in the cytosol. 5-Hydroxy-Sulfapyridine-O-Glucuronide beta-glucuronidase, encoded by 1116037.3.1654_56.peg.
- 6-beta-OH-gliclazide-glucuronide + H2O => 6-beta-OH-gliclazide + D-glucuronate in the cytosol. 6-beta-OH-gliclazide-glucuronide beta-glucuronidase, encoded by 1116037.3.1654_56.peg.
- 6-hydroxy-fluvastatin-glucuronide + H2O => 6-hydroxy-fluvastatin + D-glucuronate in the cytosol. 6-hydroxy-fluvastatin-glucuronide beta-glucuronidase, encoded by 1116037.3.1654_56.peg.
- 7-beta-OH-gliclazide-glucuronide + H2O => 7-beta-OH-gliclazide + D-glucuronate in the cytosol. 7-beta-OH-gliclazide beta-glucuronidase, encoded by 1116037.3.1654_56.peg.
- 7-hydroxy-Efavirenz Glucuronide + H2O => 7-hydroxy-Efavirenz + D-glucuronate + H+ in the cytosol. 7-hydroxy-Efavirenz Glucuronide beta-glucuronidase, encoded by 1116037.3.1654_56.peg.
- 8,14-Dihydroxyefavirenz Glucuronide + H2O => 8,14-Dihydroxyefavirenz + D-glucuronate + H+ in the cytosol. 8 14-Dihydroxyefavirenz Glucuronide beta-glucuronidase, encoded by 1116037.3.1654_56.peg.
- 8-hydroxy-Efavirenz Glucuronide + H2O => 8-hydroxy-Efavirenz + D-glucuronate + H+ in the cytosol. 8-hydroxy-Efavirenz Glucuronide beta-glucuronidase, encoded by 1116037.3.1654_56.peg.
- 5-Aminosalicylic Acid (Mesalamine) + Acetyl-CoA => N-Acetyl-5-Aminosalicylic Acid + CoA in the cytosol. 5-aminosalicylic acid acetylation, encoded by 1116037.3.1513_48.peg.
- Acetaminophen glucuronide + H2O => acetaminophen/ paracetamol + D-glucuronate in the cytosol. Acetaminophen glucuronide beta-glucuronidase, encoded by 1116037.3.1654_56.peg.
- Acetaminophen Glucuronide + H2O => acetaminophen/ paracetamol + D-glucuronate in the cytosol. Acetaminophen Glucuronide beta-glucuronidase, encoded by 1116037.3.1654_56.peg.
- Acetyl 4-Aminobenzoylglycine Glucuronide + H2O => Acetyl 4-Aminobenzoylglycine + D-glucuronate in the cytosol. Acetyl 4-Aminobenzoylglycine Glucuronide beta-glucuronidase, encoded by 1116037.3.1654_56.peg.
- O2 [periplasm] + R788 (Fostamatinib) [periplasm] => CO2 [periplasm] + H+ [cytosol] + phosphate [cytosol] + R406 [periplasm]. Glycerone Phosphate Phosphohydrolase (Fostamatinib), periplasmatic, no gene assigned.
- 4-Hydroxyalprazolam Glucuronide + H2O => 4-Hydroxyalprazolam + D-glucuronate in the cytosol. 4-Hydroxyalprazolam Glucuronide beta-glucuronidase, encoded by 1116037.3.1654_56.peg.
- Alpha-Hydroxyalprazolam Glucuronide + H2O => Alpha-Hydroxyalprazolam + D-glucuronate in the cytosol. Alpha-Hydroxyalprazolam Glucuronide beta-glucuronidase, encoded by 1116037.3.1654_56.peg.
- Desmethylalfentanil Glucuronide (AM14 Glucuronide) + H2O => Desmethylalfentanil (AM14) + D-glucuronate + H+ in the cytosol. Desmethylalfentanil Glucuronide (AM14 Glucuronide) beta-glucuronidase, encoded by 1116037.3.1654_56.peg.
- AM1c-glucuronide (cyclosporine) + H2O => AM1c (cyclosporine) + D-glucuronate in the cytosol. AM1c-glucuronide (cyclosporine) beta-glucuronidase, encoded by 1116037.3.1654_56.peg.
- N-(4-Hydroxyphenyl)Propanamide Glucuronide (AM5 Glucuronide) + H2O => N-(4-Hydroxyphenyl)Propanamide (AM5) + D-glucuronate + H+ in the cytosol. N-(4-Hydroxyphenyl)Propanamide Glucuronide (AM5 Glucuronide) beta-glucuronidase, encoded by 1116037.3.1654_56.peg.
- Desmethylnoralfentanil Glucuronide (AM6 Glucuronide) + H2O => Desmethylnoralfentanil (AM6) + D-glucuronate + H+ in the cytosol. Desmethylnoralfentanil Glucuronide (AM6 Glucuronide) beta-glucuronidase, encoded by 1116037.3.1654_56.peg.
- Carboxylamiodarone Glucuronide (M19) + H2O => Carboxylamiodarone (M12) + D-glucuronate + H+ in the cytosol. Carboxylamiodarone Glucuronide (M19) beta-glucuronidase, encoded by 1116037.3.1654_56.peg.
- Amiodarone Glucuronide (M16) + H2O => Amiodarone + D-glucuronate + H+ in the cytosol. Amiodarone Glucuronide (M16) beta-glucuronidase, encoded by 1116037.3.1654_56.peg.
- Amantadine M6 Glucuronide + H2O => Oxidation Product Of M3 M6 + D-glucuronate in the cytosol. Amantadine M6 Glucuronide beta-glucuronidase, encoded by 1116037.3.1654_56.peg.
- 4-Aminobenzoylglycine Glucuronide + H2O => 4-Aminobenzoylglycine + D-glucuronate in the cytosol. 4-Aminobenzoylglycine Glucuronide beta-glucuronidase, encoded by 1116037.3.1654_56.peg.
- atorvastatin-acyl-glucuronide / G2 => atorvastatin-lactone + D-glucuronate in the cytosol. atorvastatin-acyl-glucuronide / G2 beta-glucuronidase, encoded by 1116037.3.1654_56.peg.
- atorvastatin-ether-glucuronide -G1 + 2 H2O => atorvastatin-acid + 2 D-glucuronate in the cytosol. atorvastatin-ether-glucuronide -G1 beta-glucuronidase, encoded by 1116037.3.1654_56.peg.
- atorvastatin-lactone-ether-glucuronide / G3 + H2O => atorvastatin-lactone + D-glucuronate in the cytosol. atorvastatin-lactone-ether-glucuronide / G3 beta-glucuronidase, encoded by 1116037.3.1654_56.peg.
- Bis-(P-Hydroxy-Phenyl)-Pyridyl-2-Methane Glucuronide + H2O => (Bis-(P-Hydroxyphenyl)-Pyridyl-2-Methane + D-glucuronate + H+ in the cytosol. Bis-(P-Hydroxy-Phenyl)-Pyridyl-2-Methane Glucuronide beta-glucuronidase, encoded by 1116037.3.1654_56.peg.
- BILR M10 + H2O => BILR 355 + D-glucuronate + H+ in the cytosol. BILR M10 beta-glucuronidase, encoded by 1116037.3.1654_56.peg.
- BILR M12 + H2O => BILR M7 + D-glucuronate + H+ in the cytosol. BILR M12 beta-glucuronidase, encoded by 1116037.3.1654_56.peg.
- BILR M15 + H2O => BILR M14 + D-glucuronate + H+ in the cytosol. BILR M15 beta-glucuronidase, encoded by 1116037.3.1654_56.peg.
- BILR M16 + H2O => BILR 355 + D-glucuronate + H+ in the cytosol. BILR M16 beta-glucuronidase, encoded by 1116037.3.1654_56.peg.
- Bosentan Glucuronide + H2O => Bosentan + D-glucuronate + H+ in the cytosol. Bosentan Glucuronide beta-glucuronidase, encoded by 1116037.3.1654_56.peg.
- Benzoic Acid Glucuronide + H2O => benzoate + D-glucuronate + H+ in the cytosol. Benzoic Acid Glucuronide beta-glucuronidase, encoded by 1116037.3.1654_56.peg.
- Chloramphenicol [periplasm] + H+ [cytosol] + NADPH [cytosol] <=> H2O [cytosol] + NADP+ [cytosol] + Nitrosochloramphenicol [periplasm]. Chloramphenicol Microbiota nitroreduction, periplasmatic, no gene assigned.
- S-carboxy ibuprofen glucuronide + H2O => S-carboxy ibuprofen + D-glucuronate + H+ in the cytosol. S-carboxy ibuprofen beta-glucuronidase, encoded by 1116037.3.1654_56.peg.
- Carbamazepine Glucuronide + H2O => Carbamazepine + D-glucuronate in the cytosol. Carbamazepine Glucuronide beta-glucuronidase, encoded by 1116037.3.1654_56.peg.
- 4 H+ [cytosol] + 0.5 O2 [cytosol] + Ubiquinol-8 [cytosol] => H2O [cytosol] + 4 H+ [periplasm] + Ubiquinone-8 [cytosol]. Cytochrome Cbb3 oxidase (Ubiquinol), periplasmatic, no gene assigned.
- CD6168 Glucuronide + H2O => CD6168 + D-glucuronate + 2 H+ in the cytosol. CD6168 Glucuronide beta-glucuronidase, encoded by 1116037.3.1654_56.peg.
- Chloramphenicol 3-Glucuronide + H2O => Chloramphenicol + D-glucuronate in the cytosol. Chloramphenicol 3-Glucuronide beta-glucuronidase, encoded by 1116037.3.1654_56.peg.
- Carboxycelecoxib Glucuronide + H2O => Carboxycelecoxib + D-glucuronate + H+ in the cytosol. Carboxycelecoxib Glucuronide beta-glucuronidase, encoded by 1116037.3.1654_56.peg.
- Celecoxib Glucuronide + H2O => Celecoxib + D-glucuronate in the cytosol. Celecoxib Glucuronide beta-glucuronidase, encoded by 1116037.3.1654_56.peg.
- Clopidogrel Acyl-Beta-D-Glucuronide + H2O => Clopidogrel Carboxylic Acid + D-glucuronate in the cytosol. Clopidogrel Acyl-Beta-D-Glucuronide beta-glucuronidase, encoded by 1116037.3.1654_56.peg.
- cerivastatin-M1-glucuronide + H2O => cerivastatin-M1 + D-glucuronate in the cytosol. cerivastatin-M1-glucuronide beta-glucuronidase, encoded by 1116037.3.1654_56.peg.
- cerivastatin-M23-glucuronide + H2O => cerivastatin-M23 + D-glucuronate in the cytosol. cerivastatin-M23-glucuronide beta-glucuronidase, encoded by 1116037.3.1654_56.peg.
- Clonazepam [periplasm] + 3 H+ [cytosol] + 3 NADPH [cytosol] <=> 7-Aminoclonazepam [periplasm] + 2 H2O [cytosol] + 3 NADP+ [cytosol]. Clonazepam Microbiota nitroreduction, periplasmatic, no gene assigned.
- Deaminated Amiodarone Glucuronide (M14) + H2O => Deaminated Amiodarone (M5) + D-glucuronate in the cytosol. Deaminated Amiodarone Glucuronide (M14) beta-glucuronidase, encoded by 1116037.3.1654_56.peg.
- Diclofenac Acyl Glucuronide + H2O => Diclofenac + D-glucuronate + H+ in the cytosol. Diclofenac Acyl Glucuronide beta-glucuronidase, encoded by 1116037.3.1654_56.peg.
- Di-N-Desethylamiodarone Glucuronide Conjugate (DDEA_Glc) + H2O => Di-N-Desethylamiodarone (DDEA) + D-glucuronate in the cytosol. Di-N-Desethylamiodarone Glucuronide Conjugate (DDEA_Glc) beta-glucuronidase, encoded by 1116037.3.1654_56.peg.
- Desmethylastemozole Glucuronide + H2O => Desmethylastemizole + D-glucuronate in the cytosol. Desmethylastemozole Glucuronide beta-glucuronidase, encoded by 1116037.3.1654_56.peg.
- Digoxin 16-Glucuronide + H2O => Digoxin + D-glucuronate + H+ in the cytosol. Digoxin 16-Glucuronide beta-glucuronidase, encoded by 1116037.3.1654_56.peg.
- Deleobuvir Glucuronide + H2O => Deleobuvir + D-glucuronate + 2 H+ in the cytosol. Deleobuvir Glucuronide beta-glucuronidase, encoded by 1116037.3.1654_56.peg.
- Donepezil Metabolite M11 + H2O => 6-O-Desmethyldonepezil + D-glucuronate in the cytosol. Donepezil Metabolite M11 beta-glucuronidase, encoded by 1116037.3.1654_56.peg.
- Donepezil Metabolite M12 + H2O => 5-O-Desmethyl Donepezil + D-glucuronate in the cytosol. Donepezil Metabolite M12 beta-glucuronidase, encoded by 1116037.3.1654_56.peg.
- Donepezil Metabolite M13 + H2O => Donepezil Metabolite M9 + D-glucuronate in the cytosol. Donepezil Metabolite M13 beta-glucuronidase, encoded by 1116037.3.1654_56.peg.
- Donepezil Metabolite M14 + H2O => Donepezil Metabolite M9 + D-glucuronate in the cytosol. Donepezil Metabolite M14 beta-glucuronidase, encoded by 1116037.3.1654_56.peg.
- Etravarine Dihydroxylated Glucuronide + H2O => Etravarine Dihydroxylated (M4, M5, M6) + D-glucuronate + H+ in the cytosol. Etravarine Dihydroxylated Glucuronide beta-glucuronidase, encoded by 1116037.3.1654_56.peg.
- Dihydroxyvoriconazole Glucuronide + H2O => Dihydroxyvoriconazole + D-glucuronate + H+ in the cytosol. Dihydroxyvoriconazole Glucuronide beta-glucuronidase, encoded by 1116037.3.1654_56.peg.
- Dextrorphan O-Glucuronide + H2O => Dextrorphan + D-glucuronate + H+ in the cytosol. Dextrorphan O-Glucuronide beta-glucuronidase, encoded by 1116037.3.1654_56.peg.
- Efavirenz Glucuronide + H2O => Efavirenz + D-glucuronate + H+ in the cytosol. Efavirenz Glucuronide beta-glucuronidase, encoded by 1116037.3.1654_56.peg.
- Eltrombopag Glucuronide (M2) + H2O => Eltrombopag + D-glucuronate + H+ in the cytosol. Eltrombopag Glucuronide (M2) beta-glucuronidase, encoded by 1116037.3.1654_56.peg.
- Eltrombopag M4 (Glucuronide Conjugate) + H2O => D-glucuronate + H+ + Sb_Y (Intermediate Of M4) in the cytosol. Eltrombopag M4 (Glucuronide Conjugate) beta-glucuronidase, encoded by 1116037.3.1654_56.peg.
- 17beta-estradiol 3-glucosiduronic acid + H2O => Estradiol c + D-glucuronate + H+ in the cytosol. Estradiol-17-glucuronide beta-glucuronidase, encoded by 1116037.3.1654_56.peg.
- 16-Glucuronide-estriol + H2O => Estriol c + D-glucuronate + H+ in the cytosol. Estriol-16-glucuronide beta-glucuronidase, encoded by 1116037.3.1654_56.peg.
- estrone 3-glucosiduronic acid + H2O => Estrone cytosol + D-glucuronate + H+ in the cytosol. Estrone-3-glucuronide beta-glucuronidase, encoded by 1116037.3.1654_56.peg.
- Ezetimibe Glucuronide + H2O => Ezetimibe + D-glucuronate in the cytosol. Ezetimibe Glucuronide beta-glucuronidase, encoded by 1116037.3.1654_56.peg.
- 5-Fluorocytosine + H2O + H+ => 5-Fluorouracil + Ammonium in the cytosol. Cytosine Deaminase (5-Fluorocytosine), encoded by 1116037.3.192.peg.
- 5-Fluorocytosine + H2O + H+ => 5-Fluorouracil + Ammonium in the periplasm. Cytosine Deaminase (5-Fluorocytosine), periplasmatic, no gene assigned.
- fluvstatin-glucuronide + H2O => fluvastatin + D-glucuronate in the cytosol. fluvstatin-glucuronide beta-glucuronidase, encoded by 1116037.3.1654_56.peg.
- des-isopropyl-dihydro-fluvastatin-tetranor-glucuronide + H2O => des-isopropyl-dihydro-fluvastatin-tetranor + D-glucuronate in the cytosol. des-isopropyl-dihydro-fluvastatin-tetranor-glucuronide beta-glucuronidase, encoded by 1116037.3.1654_56.peg.
- Galantamine Glucuronide + H2O => D-glucuronate + Galantamine in the cytosol. Galantamine Glucuronide beta-glucuronidase, encoded by 1116037.3.1654_56.peg.
- Gemfibrozil 1-O-Beta-Glucuronide + H2O => D-glucuronate + Gemfibrozil + H+ in the cytosol. Gemfibrozil 1-O-Beta-Glucuronide beta-glucuronidase, encoded by 1116037.3.1654_56.peg.
- M3 Glucuronide + H2O => D-glucuronate + Gemfibrozil M3 (Benzoic Acid Metabolite) + H+ in the cytosol. M3 Glucuronide beta-glucuronidase, encoded by 1116037.3.1654_56.peg.
- M2 Glucuronide + H2O => D-glucuronate + Gemfibrozil M2 (Benzyl Alcohol Metabolite) + H+ in the cytosol. M2 Glucuronide beta-glucuronidase, encoded by 1116037.3.1654_56.peg.
- M1 Glucuronide + H2O => D-glucuronate + Gemfibrozil M1 (4-Ring Hydroxylated Metabolite) + H+ in the cytosol. M1 Glucuronide beta-glucuronidase, encoded by 1116037.3.1654_56.peg.
- glucuronide-thiomethyl-acetaminophen conjugate + H2O => D-glucuronate + thiomethyl-conjugate-acetaminophen in the cytosol. glucuronide-thiomethyl-acetaminophen conjugate beta-glucuronidase, encoded by 1116037.3.1654_56.peg.
- ATP [cytosol] + H2O [cytosol] + potassium [periplasm] => ADP [cytosol] + H+ [periplasm] + potassium [cytosol] + phosphate [cytosol]. H+/K+ Gastric/Non-Gastric P-ATPase And ABC ATPase, periplasmatic (EC 3.6.3.10, 3.6.3.12), no gene assigned.
- H2O + Hesperetin 3,7-Diglucuronide => D-glucuronate + Hesperetin 7-O-Glucuronide (Aglycone Of Hesperidin) in the cytosol. Hesperetin 3 7-Diglucuronide beta-glucuronidase, encoded by 1116037.3.1654_56.peg.
- H2O + Hesperetin 7-O-Glucuronide (Aglycone Of Hesperidin) => D-glucuronate + Hesperetin in the cytosol. Hesperetin 7-O-Glucuronide (Aglycone Of Hesperidin) beta-glucuronidase, encoded by 1116037.3.1654_56.peg.
- H2O + Hesperetin 3,7-Diglucuronide => D-glucuronate + Hesperetin 3-O-Glucuronide (Aglycone Of Hesperidin) in the cytosol. Hesperetin 3 7-Diglucuronide beta-glucuronidase, encoded by 1116037.3.1654_56.peg.
- H2O + Hesperetin 3-O-Glucuronide (Aglycone Of Hesperidin) => D-glucuronate + Hesperetin in the cytosol. Hesperetin 3-O-Glucuronide (Aglycone Of Hesperidin) beta-glucuronidase, encoded by 1116037.3.1654_56.peg.
- H2O + Hesperetin 3-O-Glucuronide 7-Sulfate => D-glucuronate + H+ + Hesperetin 7-O-Sulfate in the cytosol. Hesperetin 3-O-Glucuronide 7-Sulfate beta-glucuronidase, encoded by 1116037.3.1654_56.peg.
- H2O + Hesperetin 7-O-Glucuronide 3-Sulfate => D-glucuronate + H+ + Hesperetin 3-O-Sulfate in the cytosol. Hesperetin 7-O-Glucuronide 3-Sulfate beta-glucuronidase, encoded by 1116037.3.1654_56.peg.
- H2O + ibuprofen acyl glucuronide => D-glucuronate + H+ + ibuprofen-S in the cytosol. ibuprofen acyl glucuronide beta-glucuronidase, encoded by 1116037.3.1654_56.peg.
- H2O + Indomethacin Glucuronide => D-glucuronate + H+ + Indomethacin in the cytosol. Indomethacin Glucuronide beta-glucuronidase, encoded by 1116037.3.1654_56.peg.
- H2O + Indanyl Glucuronide M1 => D-glucuronate + H+ + Indinavir in the cytosol. Indanyl Glucuronide M1 beta-glucuronidase, encoded by 1116037.3.1654_56.peg.
- Acetyl-CoA + Isoniazid <=> N-Acetylisoniazid + CoA in the cytosol. 5-aminosalicylic acid acetylation, encoded by 1116037.3.1513_48.peg.
- H2O + Isosorbide 5-Mononitrate 2-Beta-D-Glucuronide => D-glucuronate + Isosorbide 5-Mononitrate in the cytosol. Isosorbide 5-Mononitrate 2-Beta-D-Glucuronide beta-glucuronidase, encoded by 1116037.3.1654_56.peg.
- H2O + Ketoprofen Glucuronide => D-glucuronate + H+ + Ketoprofen (2-(3-Benzoylphenyl)Propionic Acid) in the cytosol. Ketoprofen Glucuronide beta-glucuronidase, encoded by 1116037.3.1654_56.peg.
- H2O + Losartan-N1-glucuronide => D-glucuronate + H+ + Losartan in the cytosol. Losartan-N1-glucuronide beta-glucuronidase, encoded by 1116037.3.1654_56.peg.
- H2O + Losartan-M4 (glucuronide derivative) => D-glucuronate + H+ + Losartan-E3174/ losartan-M6 in the cytosol. Losartan-M4 (glucuronide derivative) beta-glucuronidase, encoded by 1116037.3.1654_56.peg.
- H2O + Losartan-N2-glucuronide / Losartan-M7 => D-glucuronate + H+ + Losartan in the cytosol. Losartan-N2-glucuronide / Losartan-M7 beta-glucuronidase, encoded by 1116037.3.1654_56.peg.
- H2O + Midazolam-Glucuronide => D-glucuronate + H+ + Midazolam in the cytosol. Midazolam-glucuronide beta-glucuronidase, encoded by 1116037.3.1654_56.peg.
- H2O + Midazolam Glucuronide => D-glucuronate + Midazolam in the cytosol. Midazolam Glucuronide beta-glucuronidase, encoded by 1116037.3.1654_56.peg.
- H2O + Misonidazole Glucuronide => D-glucuronate + Misonidazole in the cytosol. Misonidazole Glucuronide beta-glucuronidase, encoded by 1116037.3.1654_56.peg.
- H2O + Morphine 3-Glucuronide => D-glucuronate + H+ + Morphine in the cytosol. Morphine 3-Glucuronide beta-glucuronidase, encoded by 1116037.3.1654_56.peg.
- H2O + Morphine 6-Glucuronide => D-glucuronate + H+ + Morphine in the cytosol. Morphine 6-Glucuronide beta-glucuronidase, encoded by 1116037.3.1654_56.peg.
- H2O + Metronidazole Beta-D-Glucuronide => D-glucuronate + Metronidazole in the cytosol. Metronidazole Beta-D-Glucuronide beta-glucuronidase, encoded by 1116037.3.1654_56.peg.
- H2O + Nisoldipine (M5) Glucuronide => D-glucuronate + H+ + Nisoldipine (M5) in the cytosol. Nisoldipine (M5) Glucuronide beta-glucuronidase, encoded by 1116037.3.1654_56.peg.
- H2O + H+ + Norverapamil Glucuronide => D-glucuronate + Norverapamil in the cytosol. Norverapamil Glucuronide beta-glucuronidase, encoded by 1116037.3.1654_56.peg.
- Norverapamil [cytosol] => Norverapamil [periplasm]. beta-glucuronidase reaction product export Norverapamil, periplasmatic, no gene assigned.
- 3 H+ [periplasm] + 3 NADPH [cytosol] + Nitrazepam, Benzalin, Neozepam [periplasm] <=> 7-Amino Nitrozepam [periplasm] + 2 H2O [periplasm] + 3 NADP+ [cytosol]. Nitrazepam Microbiota nitroreduction, periplasmatic, no gene assigned.
- N-Hydroxylated Phenacetin Glucuronide + H2O => N-Hydroxylated Phenacetin + D-glucuronate in the cytosol. N-Hydroxylated Phenacetin Glucuronide beta-glucuronidase, encoded by 1116037.3.1654_56.peg.
- H2O + O-Desmethylepigalantamine Glucuronide => D-glucuronate + O-Desmethylepigalantamine in the cytosol. O-Desmethylepigalantamine Glucuronide beta-glucuronidase, encoded by 1116037.3.1654_56.peg.
- H2O + O-Desmethylgalantamine Glucuronide => D-glucuronate + O-Desmethylgalantamine in the cytosol. O-Desmethylgalantamine Glucuronide beta-glucuronidase, encoded by 1116037.3.1654_56.peg.
- H2O + Etravarine Monohydroxylated Glucuronide (M7) => D-glucuronate + H+ + Etravarine Monohydroxylated (M1, M2, M3) in the cytosol. Etravarine Monohydroxylated Glucuronide (M7) beta-glucuronidase, encoded by 1116037.3.1654_56.peg.
- H2O + Phenobarbital O-Glucuronide => D-glucuronate + P-Hydroxyphenobarbital in the cytosol. Phenobarbital O-Glucuronide beta-glucuronidase, encoded by 1116037.3.1654_56.peg.
- H2O + 3-(3-Hydroxyphenyl)Propionate Glucuronide => D-glucuronate + p-hydroxyphenylpropionic acid in the cytosol. 3-(3-Hydroxyphenyl)Propionate Glucuronide beta-glucuronidase, encoded by 1116037.3.1654_56.peg.
- H2O + Phenacetin Glucuronide => N-Hydroxylated Phenacetin + D-glucuronate in the cytosol. Phenacetin Glucuronide beta-glucuronidase, encoded by 1116037.3.1654_56.peg.
- H2O + Probenecid Acyl Beta-D-Glucuronide => D-glucuronate + H+ + Probenecid in the cytosol. Probenecid Acyl Beta-D-Glucuronide beta-glucuronidase, encoded by 1116037.3.1654_56.peg.
- H2O + Prontosil Glucuronide => D-glucuronate + Prontosil in the cytosol. Prontosil Glucuronide beta-glucuronidase, encoded by 1116037.3.1654_56.peg.
- H2O + Propranolol Glucuronide => D-glucuronate + Propranolol in the cytosol. Propranolol Glucuronide beta-glucuronidase, encoded by 1116037.3.1654_56.peg.
- H2O + Paroxetine Mii Glucuronide => D-glucuronate + H+ + Paroxetine Mii in the cytosol. Paroxetine Mii Glucuronide beta-glucuronidase, encoded by 1116037.3.1654_56.peg.
- H2O + Paroxetine Mi Glucuronide => D-glucuronate + H+ + Paroxetine Mi in the cytosol. Paroxetine Mi Glucuronide beta-glucuronidase, encoded by 1116037.3.1654_56.peg.
- 2 H2O + pitavastatin-glucuronide => 2 D-glucuronate + 2 H+ + pitavastatin in the cytosol. pitavastatin-glucuronide beta-glucuronidase, encoded by 1116037.3.1654_56.peg.
- H2O + pravastatin glucuronide => D-glucuronate + pravastatin in the cytosol. pravastatin glucuronide beta-glucuronidase, encoded by 1116037.3.1654_56.peg.
- H2O + Lactam N-Glucuronide Of R406 => D-glucuronate + H+ + R406 in the cytosol. Lactam N-Glucuronide Of R406 beta-glucuronidase, encoded by 1116037.3.1654_56.peg.
- H2O + Glucuronide R529 => D-glucuronate + H+ + R529 in the cytosol. Glucuronide R529 beta-glucuronidase, encoded by 1116037.3.1654_56.peg.
- H2O + regorafenib-N-ß-glucuronide => D-glucuronate + H+ + Regorafenib in the cytosol. Regorafenib-glucuronide beta-glucuronidase, encoded by 1116037.3.1654_56.peg.
- H2O + Repaglinide Acyl-Beta-D-Glucuronide => D-glucuronate + H+ + Repaglinide in the cytosol. Repaglinide Acyl-Beta-D-Glucuronide beta-glucuronidase, encoded by 1116037.3.1654_56.peg.
- H2O + SKF 104557 Carbamyl Glucuronide => CO2 + D-glucuronate + H+ + SKF 104557 (N-Despropyl Ropinirole) in the cytosol. SKF 104557 Carbamyl Glucuronide beta-glucuronidase, encoded by 1116037.3.1654_56.peg.
- H2O + SKF 96990 Glucuronide => D-glucuronate + SKF 96990 in the cytosol. SKF 96990 Glucuronide beta-glucuronidase, encoded by 1116037.3.1654_56.peg.
- H2O + SKF 89124 Glucuronide => D-glucuronate + Hydroxy Ropinirole in the cytosol. SKF 89124 Glucuronide beta-glucuronidase, encoded by 1116037.3.1654_56.peg.
- 2 H2O + rosuvastatin-glucuronide => 2 D-glucuronate + 2 H+ + rosuvastatin in the cytosol. rosuvastatin-glucuronide beta-glucuronidase, encoded by 1116037.3.1654_56.peg.
- R-6-Hydroxywarfarin Glucuronate + H2O => R-6-Hydroxywarfarin + D-glucuronate + 2 H+ in the cytosol. R-6-Hydroxywarfarin Glucuronate beta-glucuronidase, encoded by 1116037.3.1654_56.peg.
- R-7-Hydroxy Warfarin Glucuronate + H2O => R-7-Hydroxywarfarin + D-glucuronate + 2 H+ in the cytosol. R-7-Hydroxy Warfarin Glucuronate beta-glucuronidase, encoded by 1116037.3.1654_56.peg.
- R-8-Hydroxywarfarin Glucuronate + H2O => R-8-Hydroxywarfarin + D-glucuronate + 2 H+ in the cytosol. R-8-Hydroxywarfarin Glucuronate beta-glucuronidase, encoded by 1116037.3.1654_56.peg.
- H2O + SCH 488128 => Ezetimibe + D-glucuronate in the cytosol. SCH 488128 beta-glucuronidase, encoded by 1116037.3.1654_56.peg.
- H2O + SCH 57871 Glucuronide => D-glucuronate + SCH 57871 in the cytosol. SCH 57871 Glucuronide beta-glucuronidase, encoded by 1116037.3.1654_56.peg.
- 2-Demethylmenaquinol 8 [cytosol] + selenate [periplasm] => 2-Demethylmenaquinone 8 [cytosol] + H2O [periplasm] + selenite [periplasm]. Selenate reductase (2-demethylmenaquinone), periplasmatic, no gene assigned.
- Menaquinol 8 [cytosol] + selenate [periplasm] => H2O [periplasm] + Menaquinone 8 [cytosol] + selenite [periplasm]. Selenate reductase (Menaquinol), periplasmatic, no gene assigned.
- H2O + Nw 1689 Acyl Glucuronide => D-glucuronate + H+ + Nw 1689 (N-Dealkylated Safinamide) in the cytosol. Nw 1689 Acyl Glucuronide beta-glucuronidase, encoded by 1116037.3.1654_56.peg.
- H2O + Sulfathiazole Glucuronide => D-glucuronate + Sulfathiazole in the cytosol. Sulfathiazole Glucuronide beta-glucuronidase, encoded by 1116037.3.1654_56.peg.
- H2O + simvastatin-acyl-glucuronide => D-glucuronate + H+ + simvastatin dihydroxy acid form in the cytosol. simvastatin-acyl-glucuronide beta-glucuronidase, encoded by 1116037.3.1654_56.peg.
- H2O + 2-Sulfamoylacetylphenol Glucuronide => D-glucuronate + H+ + 2-Sulfamoylacetylphenol in the cytosol. 2-Sulfamoylacetylphenol Glucuronide beta-glucuronidase, encoded by 1116037.3.1654_56.peg.
- H2O + SN38 glucuronide => D-glucuronate + H+ + SN-38 in the cytosol. SN38 glucuronide beta-glucuronidase, encoded by 1116037.3.1654_56.peg.
- H2O + Sulfinpyrazone Glucuronide => D-glucuronate + Sulfinpyrazone in the cytosol. Sulfinpyrazone Glucuronide beta-glucuronidase, encoded by 1116037.3.1654_56.peg.
- H2O + Sulfinpyrazone Sulfone Glucuronide => D-glucuronate + Sulfinpyrazone Sulfone in the cytosol. Sulfinpyrazone Sulfone Glucuronide beta-glucuronidase, encoded by 1116037.3.1654_56.peg.
- H2O + Sitagliptin M3 (Ether Glucuronide Conjugate Of A Hydroxylated Derivative) => D-glucuronate + Sitagliptin in the cytosol. Sitagliptin M3 (Ether Glucuronide Conjugate Of A Hydroxylated Derivative) beta-glucuronidase, encoded by 1116037.3.1654_56.peg.
- H2O + H+ + Sitagliptin M4 (N-Carbomyl Glucuronide Conjugate) => CO2 + D-glucuronate + Sitagliptin in the cytosol. Sitagliptin M4 (N-Carbomyl Glucuronide Conjugate) beta-glucuronidase, encoded by 1116037.3.1654_56.peg.
- S-4-Hydroxywarfarin Glucuronate + H2O => S-4-Hydroxywarfarin + D-glucuronate + 2 H+ in the cytosol. S-4-Hydroxywarfarin Glucuronate beta-glucuronidase, encoded by 1116037.3.1654_56.peg.
- S-6-Hydroxywarfarin Glucuronate + H2O => S-6-Hydroxywarfarin + D-glucuronate + 2 H+ in the cytosol. S-6-Hydroxywarfarin Glucuronate beta-glucuronidase, encoded by 1116037.3.1654_56.peg.
- H2O + N-(2-Methyl-3-Chlorophenyl)-Anthranilic Acid => D-glucuronate + H+ + Tolfenamic Acid in the cytosol. N-(2-Methyl-3-Chlorophenyl)-Anthranilic Acid beta-glucuronidase, encoded by 1116037.3.1654_56.peg.
- H2O + Troglitazone Glucuronide => D-glucuronate + Troglitazone in the cytosol. Troglitazone Glucuronide beta-glucuronidase, encoded by 1116037.3.1654_56.peg.
- 2 H+ [periplasm] + NADH [cytosol] + NADP+ [cytosol] => 2 H+ [cytosol] + NAD+ [cytosol] + NADPH [cytosol]. NAD(P) transhydrogenase, periplasmatic (EC 1.6.1.1), no gene assigned.
- H2O + N-(2-Hydroxymethyl-3-Chlorophenyl)-Anthranilic Acid => D-glucuronate + H+ + Tolfenamic Acid 2 in the cytosol. N-(2-Hydroxymethyl-3-Chlorophenyl)-Anthranilic Acid beta-glucuronidase, encoded by 1116037.3.1654_56.peg.
- H2O + N-(2-Hydroxymethyl-3-Chloro-4-Hydroxyphenyl)-Anthranilic Acid => D-glucuronate + H+ + Tolfenamic Acid 2A in the cytosol. N-(2-Hydroxymethyl-3-Chloro-4-Hydroxyphenyl)-Anthranilic Acid beta-glucuronidase, encoded by 1116037.3.1654_56.peg.
- H2O + N-(2-Formyl-3-Chlorophenyl) Anthranilic Acid => D-glucuronate + H+ + Tolfenamic Acid 3 in the cytosol. N-(2-Formyl-3-Chlorophenyl) Anthranilic Acid beta-glucuronidase, encoded by 1116037.3.1654_56.peg.
- H2O + Tolfenamic Acid M4A => D-glucuronate + H+ + Tolfenamic Acid 1A in the cytosol. Tolfenamic Acid M4A beta-glucuronidase, encoded by 1116037.3.1654_56.peg.
- H2O + N-(2-Methyl-3- Chloro-4-Hydroxyphenyl)-Anthranilic Acid => D-glucuronate + H+ + Tolfenamic Acid 1A in the cytosol. N-(2-Methyl-3- Chloro-4-Hydroxyphenyl)-Anthranilic Acid beta-glucuronidase, encoded by 1116037.3.1654_56.peg.
- H2O + Tolfenamic Acid M5A => D-glucuronate + Tolfenamic Acid 1B in the cytosol. Tolfenamic Acid M5A beta-glucuronidase, encoded by 1116037.3.1654_56.peg.
- H2O + Tolfenamic Acid M5B => D-glucuronate + N-(2-Methyl-3-Chloro-5-Hydroxyphenyl)-Anthranilic Acid in the cytosol. Tolfenamic Acid M5B beta-glucuronidase, encoded by 1116037.3.1654_56.peg.
- H2O + N-(2-Methyl-3-Chloro-5-Hydroxyphenyl)-Anthranilic Acid => D-glucuronate + H+ + Tolfenamic Acid 1B in the cytosol. N-(2-Methyl-3-Chloro-5-Hydroxyphenyl)-Anthranilic Acid beta-glucuronidase, encoded by 1116037.3.1654_56.peg.
- H2O + N-(2-Carboxy-3-Chlorophenyl)-Anthranilic Acid => D-glucuronate + H+ + Tolfenamic Acid 4 in the cytosol. N-(2-Carboxy-3-Chlorophenyl)-Anthranilic Acid beta-glucuronidase, encoded by 1116037.3.1654_56.peg.
- H2O + N-(2-Methyl-3-Chloro-4-Metoxyphenyl)-Anthranilic Acid => D-glucuronate + H+ + Tolfenamic Acid 1X in the cytosol. N-(2-Methyl-3-Chloro-4-Metoxyphenyl)-Anthranilic Acid beta-glucuronidase, encoded by 1116037.3.1654_56.peg.
- H2O + Telmisartan Glucuronide => D-glucuronate + H+ + Telmisartan in the cytosol. Telmisartan Glucuronide beta-glucuronidase, encoded by 1116037.3.1654_56.peg.
- H2O + Tolcapone N-Acetyl Amino Glucuronide => D-glucuronate + Tolcapone N-Acetyl Amino Metabolite in the cytosol. Tolcapone N-Acetyl Amino Glucuronide beta-glucuronidase, encoded by 1116037.3.1654_56.peg.
- H2O + Tolcapone Amine Glucuronide => D-glucuronate + Tolcapone Amine Derivative in the cytosol. Tolcapone Amine Glucuronide beta-glucuronidase, encoded by 1116037.3.1654_56.peg.
- H2O + Tolcapone 3-Beta-D-Glucuronide => D-glucuronate + Tolcapone in the cytosol. Tolcapone 3-Beta-D-Glucuronide beta-glucuronidase, encoded by 1116037.3.1654_56.peg.
- H2O + Tempol 1-O-Glucuronide And 4-O-Glucoside => D-glucuronate + H+ + Tempol 4-O-Glucoside in the cytosol. Tempol 1-O-Glucuronide And 4-O-Glucoside beta-glucuronidase, encoded by 1116037.3.1654_56.peg.
- H2O + Tempol 4-O-Glucuronide => D-glucuronate + H+ + Tempol Hydroxylamine in the cytosol. Tempol 4-O-Glucuronide beta-glucuronidase, encoded by 1116037.3.1654_56.peg.
- H2O + thiomethyl-sulphoxide-acetaminophen-glucuronide => D-glucuronate + thiomethyl-sulphoxide-conjugate-acetaminophen in the cytosol. thiomethyl-sulphoxide-acetaminophen-glucuronide beta-glucuronidase, encoded by 1116037.3.1654_56.peg.
- 2 S-Adenosyl-L-homocysteine + Eltrombopag M3 (Glucuronide Conjugate) + 4 H+ + 2 NADH => 2 S-Adenosyl-L-methionine + D-glucuronate + 2 NAD+ + Sb-611855 (Intermediate Of M3) in the cytosol. Eltrombopag M3 (Glucuronide Conjugate) beta-glucuronidase, encoded by 1116037.3.1654_56.peg.
- S-Adenosyl-L-methionine + glucuronide-conjugate of 3-methoxy-acetaminophen + H2O => 3-methoxy-acetaminophen + S-Adenosyl-L-homocysteine + D-glucuronate + H+ in the cytosol. glucuronide-conjugate of 3-methoxy-acetaminophen beta-glucuronidase, encoded by 1116037.3.1654_56.peg.

Genes: 1116037.3.1654_56.peg, 1116037.3.2211_36.peg, 1116037.3.1513_48.peg, 1116037.3.192.peg

Subsystem: Drug metabolism